Purine metabolism in Acidaminococcus intestini (metagenomic species pangenome msp_0221)
Subsystem of Gut microbiome atlas model msp_0221, a genome-scale metabolic model of Acidaminococcus intestini (metagenomic species pangenome msp_0221). It holds 60 reactions.
The model file names no subsystems; reactions are grouped by the subsystem or pathway that their identifiers have in BiGG, VMH, KEGG or MetaCyc, so a group may be only a fragment of its pathway.

- H2O + ATP → ADP + Phosphate + H+ in the cytosol. ATP phosphohydrolase (protein-secreting) (EC 3.6.1.3, 3.6.1.5, 3.6.1.8, 3.6.1.15, 3.6.3.1, 3.6.3.2, 3.6.3.3, 3.6.3.4, 3.6.3.5, 3.6.3.6, 3.6.3.7, 3.6.3.8, 3.6.3.9, 3.6.3.10, 3.6.3.11, 3.6.3.12, 3.6.3.14, 3.6.3.15, 3.6.3.16, 3.6.3.17, 3.6.3.18, 3.6.3.19, 3.6.3.20, 3.6.3.21, 3.6.3.22, 3.6.3.23, 3.6.3.24, 3.6.3.25, 3.6.3.26, 3.6.3.27, 3.6.3.28, 3.6.3.29, 3.6.3.30, 3.6.3.31, 3.6.3.32, 3.6.3.33, 3.6.3.34, 3.6.3.35, 3.6.3.36, 3.6.3.37, 3.6.3.38, 3.6.3.39, 3.6.3.40, 3.6.3.41, 3.6.3.42, 3.6.3.43, 3.6.3.44, 3.6.3.46, 3.6.3.47, 3.6.3.48, 3.6.3.49, 3.6.3.50, 3.6.3.51, 3.6.3.52, 3.6.3.53, 3.6.4.1, 3.6.4.2, 3.6.4.3, 3.6.4.4, 3.6.4.5, 3.6.4.6, 3.6.4.7, 3.6.4.8, 3.6.4.9, 3.6.4.10, 3.6.4.11, 3.6.1.-), no gene assigned.
- ATP → PPi + cAMP in the cytosol. ATP pyrophosphate-lyase (cyclizing) (EC 4.6.1.1), no gene assigned.
- ATP + AMP ⇌ 2 ADP in the cytosol. ATP:AMP phosphotransferase (EC 2.7.4.3), no gene assigned.
- H2O + AMP ⇌ ribose-5-phosphate + Adenine in the cytosol. AMP phosphoribohydrolase (EC 3.2.2.4), no gene assigned.
- PRPP + Adenine → PPi + AMP in the cytosol. AMP:pyrophosphate phosphoribosyltransferase (EC 2.4.2.7, 2.4.2.8), no gene assigned.
- H2O + H+ + Adenine → NH3 + HYXN in the cytosol. Adenine aminohydrolase (EC 3.5.4.2), no gene assigned.
- PRPP + HYXN → PPi + IMP in the cytosol. IMP:pyrophosphate phosphoribosyltransferase (EC 2.4.2.8), no gene assigned.
- H2O + IMP → Phosphate + H+ + Inosine in the cytosol. Inosine 5'-monophosphate phosphohydrolase (EC 3.1.3.5, 3.1.3.5), no gene assigned.
- H2O + Inosine ⇌ D-Ribose + HYXN in the cytosol. Inosine ribohydrolase (EC 3.2.2.1, 3.2.2.2, 3.2.2.8), no gene assigned.
- Phosphate + H+ + Inosine ⇌ HYXN + Ribose 1-phosphate in the cytosol. inosine:orthophosphate ribosyltransferase (EC 2.4.2.1, 2.4.2.15), no gene assigned.
- Phosphate + H+ + Deoxyinosine ⇌ HYXN + deoxyribose-1-phosphate in the cytosol. Deoxyinosine:orthophosphate ribosyltransferase (EC 2.4.2.1, 2.4.2.4), no gene assigned.
- Phosphate + H+ + Deoxyguanosine ⇌ Guanine + deoxyribose-1-phosphate in the cytosol. Deoxyguanosine:orthophosphate ribosyltransferase (EC 2.4.2.1, 2.4.2.4), no gene assigned.
- PRPP + Guanine → PPi + GMP in the cytosol. GMP:pyrophosphate phosphoribosyltransferase (EC 2.4.2.7, 2.4.2.8, 2.4.2.22), no gene assigned.
- ATP + GMP ⇌ ADP + GDP in the cytosol. ATP:(d)GMP phosphotransferase (EC 2.7.4.8), no gene assigned.
- H2O + GMP → Phosphate + H+ + Guanosine in the cytosol. Guanosine 5'-monophosphate phosphohydrolase (EC 3.1.3.5, 3.1.3.5), no gene assigned.
- Phosphate + H+ + Guanosine ⇌ Guanine + Ribose 1-phosphate in the cytosol. guanosine:orthophosphate ribosyltransferase (EC 2.4.2.1, 2.4.2.15), no gene assigned.
- Phosphate + H+ + Adenosine ⇌ Adenine + Ribose 1-phosphate in the cytosol. Adenosine:orthophosphate ribosyltransferase (EC 2.4.2.1), no gene assigned.
- Phosphate + H+ + Deoxyadenosine ⇌ Adenine + deoxyribose-1-phosphate in the cytosol. Deoxyadenosine:orthophosphate ribosyltransferase (EC 2.4.2.1, 2.4.2.4), no gene assigned.
- Phosphate + H+ + Xanthosine ⇌ XAN + Ribose 1-phosphate in the cytosol. Xanthosine:orthophosphate ribosyltransferase (EC 2.4.2.1), no gene assigned.
- PRPP + XAN → PPi + XMP in the cytosol. XMP:pyrophosphate phosphoribosyltransferase (EC 2.4.2.22, 2.4.2.8), no gene assigned.
- H2O + NAD + IMP ⇌ NADH + H+ + XMP in the cytosol. IMP:NAD+ oxidoreductase (EC 1.1.1.205), no gene assigned.
- ATP + NH3 + XMP ⇌ PPi + AMP + H+ + GMP in the cytosol. Xanthosine-5'-phosphate:ammonia ligase (AMP-forming) (EC 6.3.4.1, 6.3.5.2), no gene assigned.
- H2O + ATP + L-Glutamine + XMP → PPi + AMP + L-Glutamate + H+ + GMP in the cytosol. Xanthosine-5'-phosphate:L-glutamine amido-ligase (AMP-forming) (EC 6.3.5.2), no gene assigned.
- H2O + XMP → Phosphate + H+ + Xanthosine in the cytosol. Xanthosine 5'-phosphate phosphohydrolase (EC 3.1.3.5, 3.1.3.5), no gene assigned.
- H2O + IMP ⇌ FAICAR in the cytosol. IMP 1,2-hydrolase (decyclizing) (EC 3.5.4.10), no gene assigned.
- GTP + L-Aspartate + IMP ⇌ Phosphate + GDP + 2 H+ + Adenylosuccinate in the cytosol. IMP:L-aspartate ligase (GDP-forming) (EC 6.3.4.4), no gene assigned.
- Adenylosuccinate ⇌ AMP + Fumarate in the cytosol. N6-(1,2-Dicarboxyethyl)AMP AMP-lyase (EC 4.3.2.2), no gene assigned.
- SAICAR ⇌ Fumarate + AICAR in the cytosol. 1-(5'-Phosphoribosyl)-5-amino-4-(N-succinocarboxamide)-imidazole (EC 4.3.2.2), no gene assigned.
- 10-Formyltetrahydrofolate + AICAR → Tetrahydrofolate + FAICAR in the cytosol. 10-Formyltetrahydrofolate:5'-phosphoribosyl-5-amino-4- (EC 2.1.2.3), no gene assigned.
- H2O + AMP → Phosphate + H+ + Adenosine in the cytosol. Adenosine 5'-monophosphate phosphohydrolase (EC 3.1.3.5, 3.1.3.5), no gene assigned.
- H2O + GTP → PPi + GMP in the cytosol. Guanosine 5'-triphosphate pyrophosphohydrolase (EC 3.6.1.8, 3.6.1.19), no gene assigned.
- ATP + GTP → AMP + Guanosine 5'-triphosphate,3'-diphosphate in the cytosol. ATP:GTP 3'-pyrophosphotransferase (EC 2.7.6.5), no gene assigned.
- H2O + Guanosine 5'-triphosphate,3'-diphosphate → Phosphate + H+ + Guanosine 3',5'-bis(diphosphate) in the cytosol. Guanosine 3'-diphosphate 5'-triphosphate 5'-phosphohydrolase (EC 3.6.1.11, 3.6.1.40), no gene assigned.
- GDP + Phosphoenolpyruvate → Pyruvate + GTP in the cytosol. GTP:pyruvate O2-phosphotransferase (EC 2.7.1.40), no gene assigned.
- GTP → PPi + cGMP in the cytosol. GTP pyrophosphate-lyase (cyclizing) (EC 4.6.1.1, 4.6.1.2), no gene assigned.
- H2O + ITP → PPi + IMP in the cytosol. Inosine 5'-triphosphate pyrophosphohydrolase (EC 3.6.1.8, 3.6.1.19), no gene assigned.
- H2O + ADPribose → AMP + ribose-5-phosphate in the cytosol. ADPribose ribophosphohydrolase (EC 3.6.1.13), no gene assigned.
- H2O + L-Glutamine + PRPP → PPi + L-Glutamate + 5-Phosphoribosylamine in the cytosol. 5-Phosphoribosylamine:pyrophosphate phosphoribosyltransferase (EC 2.4.2.14), no gene assigned.
- ATP + Glycine + 5-Phosphoribosylamine → ADP + Phosphate + H+ + GAR in the cytosol. 5-Phospho-D-ribosylamine:glycine ligase (ADP-forming) (EC 6.3.4.13), no gene assigned.
- 10-Formyltetrahydrofolate + GAR → H+ + Tetrahydrofolate + N-Formyl-GAR in the cytosol. 10-Formyltetrahydrofolate:5'-phosphoribosylglycinamide (EC 2.1.2.2), no gene assigned.
- H2O + ATP + L-Glutamine + N-Formyl-GAR → ADP + Phosphate + L-Glutamate + H+ + 5'-Phosphoribosylformylglycinamidine in the cytosol. 5'-Phosphoribosylformylglycinamide:L-glutamine amido-ligase (EC 6.3.5.3), no gene assigned.
- ATP + 5'-Phosphoribosylformylglycinamidine ⇌ ADP + Phosphate + H+ + AIR in the cytosol. 2-(Formamido)-N1-(5-phosphoribosyl)acetamidine cyclo-ligase (EC 6.3.3.1), no gene assigned.
- H2O + 2 H+ + Allantoate → CO2 + NH3 + Ureidoglycine in the cytosol. allantoate amidinohydrolase (decarboxylating) (EC 3.5.3.9), no gene assigned.
- H2O + XTP → PPi + XMP in the cytosol. XTP pyrophosphohydrolase (EC 3.6.1.19), no gene assigned.
- H2O + dITP → PPi + dIMP in the cytosol. 2'-Deoxyinosine-5'-triphosphate pyrophosphohydrolase (EC 3.6.1.19), no gene assigned.
- H2O + 2',3'-Cyclic AMP → 3'-AMP in the cytosol. 2',3'-Cyclic AMP 3'-nucleotidohydrolase (EC 3.1.4.16), no gene assigned.
- H2O + 3'-AMP → Phosphate + H+ + Adenosine in the cytosol. 3'-Adenosine monophosphate phosphohydrolase (EC 3.1.3.6), no gene assigned.
- Allantoin ⇌ (R)-Allantoin in the cytosol. (S)(+)-Allantoin racemase (EC 5.1.99.3), no gene assigned.
- PRPP + 5-Amino-4-imidazolecarboxyamide → PPi + AICAR in the cytosol. 1-(5'-Phosphoribosyl)-5-amino-4-imidazolecarboxamide:pyrophosphate (EC 2.4.2.7), no gene assigned.
- ATP + L-Aspartate + 5'-Phosphoribosyl-4-carboxy-5-aminoimidazole → ADP + Phosphate + 2 H+ + SAICAR in the cytosol. 1-(5-Phosphoribosyl)-5-amino-4-carboxyimidazole:L-aspartate ligase (EC 6.3.2.6), no gene assigned.
- H2O + 2',3'-Cyclic GMP → Gp in the cytosol. 2',3'-Cyclic GMP 3'-nucleotidohydrolase (EC 3.1.4.16), no gene assigned.
- H2O + Gp → Phosphate + H+ + Guanosine in the cytosol. Guanosine 3'-phosphate phosphohydrolase (EC 3.1.3.6), no gene assigned.
- 5'-Phosphoribosyl-4-carboxy-5-aminoimidazole → H+ + 5-phosphoribosyl-5-carboxyaminoimidazole in the cytosol. 5-carboxyamino-1-(5-phospho-D-ribosyl)imidazole carboxymutase (EC 5.4.99.18), no gene assigned.
- GDP + trdrd → H2O + dGDP + trdox in the cytosol. Ribonucleotide reductase: GDP (EC 1.17.4.1), no gene assigned.
- Phosphoenolpyruvate + dGDP → Pyruvate + dGTP in the cytosol. dATP:pyruvate O2-phosphotransferase (EC 2.7.1.40), no gene assigned.
- H2O + dGTP → PPi + dGMP in the cytosol. 2'-Deoxyguanosine 5'-triphosphate pyrophosphohydrolase (EC 3.6.1.19), no gene assigned.
- H2O + dGMP → Phosphate + H+ + Deoxyguanosine in the cytosol. 2'-Deoxyguanosine 5'-monophosphate phosphohydrolase (EC 3.1.3.5, 3.1.3.5), no gene assigned.
- H+ + Deoxyguanosine + Triphosphate → H2O + dGTP in the cytosol. dGTP triphosphohydrolase (EC 3.1.5.1), no gene assigned.
- ATP + dGMP ⇌ ADP + dGDP in the cytosol. ATP:(d)GMP phosphotransferase (EC 2.7.4.12, 2.7.4.8), no gene assigned.
- GTP + trdrd → H2O + dGTP + trdox in the cytosol. Ribonucleotide reductase: GTP (EC 1.17.4.2), no gene assigned.